Oxidative Phosphorylation in Limosilactobacillus reuteri
Subsystem of Lreu_refined (Lactobacillus_reuteri_MM41A_GEM), a genome-scale metabolic model of Limosilactobacillus reuteri. It holds 8 reactions and 14 genes.
The model file names no subsystems; reactions are grouped by the subsystem or pathway that their identifiers have in BiGG, VMH, KEGG or MetaCyc, so a group may be only a fragment of its pathway.

1. L-Lactate dehydrogenase (ubiquinone), EC 1.1.2.3
   L-Lactate + Ubiquinone-8 -> Pyruvate + Ubiquinol-8  (cytosol)
   Genes: (MBLCLPDI_00406 and MBLCLPDI_00404 and MBLCLPDI_00405) or MBLCLPDI_00122
   MetaNetX MNXR101273

2. L-Lactate dehydrogenase (menaquinone), EC 1.1.2.3
   L-Lactate + Menaquinone 8 -> Menaquinol 8 + Pyruvate  (cytosol)
   Genes: (MBLCLPDI_00404 and MBLCLPDI_00406 and MBLCLPDI_00405) or MBLCLPDI_00122
   MetaNetX MNXR101275

3. NADH dehydrogenase (menaquinone-8 & 0 protons)
   H+ + Menaquinone 8 + Nicotinamide adenine dinucleotide - reduced -> Menaquinol 8 + Nicotinamide adenine dinucleotide  (cytosol)
   Genes: MBLCLPDI_01960 or MBLCLPDI_00559 or MBLCLPDI_01882 or check_rea_notes_for_genes_missing
   Rhea 29246, 29244; MetaNetX MNXR101863

4. NADH dehydrogenase (ubiquinone-8 )
   H+ + Nicotinamide adenine dinucleotide - reduced + Ubiquinone-8 -> Nicotinamide adenine dinucleotide + Ubiquinol-8  (cytosol)
   Genes: MBLCLPDI_01882 or MBLCLPDI_00559 or MBLCLPDI_01960 or check_rea_notes_for_genes_missing
   Rhea 29109, 29107; MetaNetX MNXR101872

5. NADH dehydrogenase (demethylmenaquinone-8 & 0 protons)
   2-Demethylmenaquinone 8 + H+ + Nicotinamide adenine dinucleotide - reduced -> 2-Demethylmenaquinol 8 + Nicotinamide adenine dinucleotide  (cytosol)
   Genes: MBLCLPDI_01960 or MBLCLPDI_00559 or check_rea_notes_for_genes_missing or MBLCLPDI_01882
   Rhea 30508, 30510; MetaNetX MNXR101876

6. Polyphosphate kinase
   ATP + Phosphate -> ADP + Diphosphate  (cytosol)
   Genes: MBLCLPDI_00366

7. Polyphosphate kinase
   ATP + Diphosphate -> ADP + Inorganic triphosphate  (cytosol)
   Genes: MBLCLPDI_00366

8. Thioredoxin reductase (NADPH), EC 1.6.4.5, 1.8.1.9
   H+ + Nicotinamide adenine dinucleotide phosphate - reduced + Oxidized thioredoxin -> Nicotinamide adenine dinucleotide phosphate + Reduced thioredoxin  (cytosol)
   Genes: ((MBLCLPDI_00407 or MBLCLPDI_01813) or ((MBLCLPDI_00407 and MBLCLPDI_01983) or (MBLCLPDI_01983 and MBLCLPDI_00407))) or (MBLCLPDI_01198 or MBLCLPDI_01398 or MBLCLPDI_00407)
   KEGG R02016; MetaNetX MNXR104766